1002367.3 (emmamglass/ProbioticsAndWomensHealth): Phenylalanine metabolism
Organism: Leyella stercorea DSM 18206
6 reactions and 8 genes.
The model file names no subsystems; reactions are grouped by the subsystem or pathway that their identifiers have in BiGG, VMH, KEGG or MetaCyc, so a group may be only a fragment of its pathway.
Gene identifiers with a prefix, such as pru:PRU_1914, appear to be sequence matches in KEGG and can belong to other species.

1. Phenylalanine Transaminase, EC 2.6.1.1, 2.6.1.5, 2.6.1.57
   Phenylpyruvate + L-Glutamate ⇌ L-Phenylalanine + 2-Oxoglutarate  (cytosol)
   Genes: pru:PRU_1914 or mdv:C5Q96_00430 or pdt:Prede_0674 or pru:PRU_1300

2. Phenylacetyl-Coa:Oxygen Oxidoreductase (1,2-Epoxidizing), EC 1.14.13.149
   Phenylacetyl-CoA + NADPH + O2 + H+ → 2-(1,2-Epoxy-1,2-dihydrophenyl)acetyl-CoA + H2O + NADP  (cytosol)
   Genes: cat:CA2559_05315

3. 2-phenylacetamide amidohydrolase, EC 3.5.1.4
   2-Phenylacetamide + H2O + H+ ⇌ PACT + NH3  (cytosol)
   Genes: lagg:B0E33_10030

4. 3-oxo-5,6-dehydrosuberyl-CoA thiolase, EC 2.3.1.16
   (5Z)-7-carboxy-3-oxohept-5-enoyl-CoA + CoA ⇌ 5-Carboxy-2-pentenoyl-CoA + Acetyl-CoA  (cytosol)
   Genes: aalg:AREALGSMS7_02917

5. 2-(1,2-Epoxy-1,2-Dihydrophenyl)Acetyl-Coa Isomerase, EC 5.3.3.18
   2-Oxepin-2(3H)-ylideneacetyl-CoA → 2-(1,2-Epoxy-1,2-dihydrophenyl)acetyl-CoA  (cytosol)
   Genes: aalg:AREALGSMS7_02917

6. Caffeoyl-CoA O-methyltransferase, EC 2.1.1.104
   Caffeoyl-CoA + S-Adenosyl-L-methionine ⇌ Feruloyl-CoA + S-Adenosyl-homocysteine + H+  (cytosol)
   Genes: pit:PIN17_A0739